One subsystem of Path2Models BMID000000141972, a genome-scale metabolic model of Halobacterium salinarum (strain ATCC 29341 / DSM 671 / R1): 4 reactions and 3 genes.
The model assigns no subsystems; reactions are grouped by the KEGG pathway of their KEGG reaction, so a group may be only a fragment of its pathway. Arrows are two-way because the pipeline did not curate directions.

1. 4-aminobutanal:NAD+ 1-oxidoreductase, EC 1.2.1.-, 1.2.1.19, 1.2.1.3
   H2O + 4-ammoniobutanal + NAD(+) <-> 2 H(+) + NADH(2-) + 4-aminobutanoate  (intracellular)
   Genes: OE_RS03015 [OE2133R] or OE_RS09815 [OE4529F]

2. 3-aminopropanal:NAD+ oxidoreductase, EC 1.2.1.-, 1.2.1.19, 1.2.1.3, 1.2.1.5, 1.2.1.8
   H2O + 3-ammoniopropanal + NAD(+) <-> 2 H(+) + NADH(2-) + beta-alanine zwitterion  (intracellular)
   Genes: OE_RS03015 [OE2133R] or OE_RS09815 [OE4529F]

3. beta-alanine:2-oxoglutarate aminotransferase, EC 2.6.1.19, 2.6.1.55
   3-oxopropanoate + L-glutamate <-> beta-alanine zwitterion + 2-oxoglutarate  (intracellular)
   Genes: OE_RS05925 [OE3168R]

4. L-Alanine:3-oxopropanoate aminotransferase, EC 2.6.1.18
   3-oxopropanoate + L-alanine zwitterion <-> beta-alanine zwitterion + pyruvate  (intracellular)
   Genes: OE_RS05925 [OE3168R]

Subsystem: beta-Alanine metabolism